One subsystem of KBase model GCF_000184345.1, a genome-scale metabolic model of Winmispira thermophila DSM 6578: 12 reactions and 3 genes.
The model file names no subsystems; reactions are grouped by the subsystem or pathway that their identifiers have in BiGG, VMH, KEGG or MetaCyc, so a group may be only a fragment of its pathway.

1. L-Tyrosine:2-oxoglutarate aminotransferase, EC 2.6.1.1, 2.6.1.5, 2.6.1.57
   2-Oxoglutarate + L-Tyrosine <-> L-Glutamate + p-hydroxyphenylpyruvate  (cytosol)
   Genes: (SPITH_RS04045 and SPITH_RS00935) or SPITH_RS07555
   KEGG R00734

2. chorismate pyruvate-lyase (4-hydroxybenzoate-forming), EC 4.1.3.40
   Chorismate -> Pyruvate + 4-Hydroxybenzoate  (cytosol)
   KEGG R01302

3. all-trans-octaprenyl-diphosphate:4-hydroxybenzoate 3-octaprenyltransferase, EC 2.5.1.-, 2.5.1.39
   4-Hydroxybenzoate + Farnesylfarnesylgeraniol -> PPi + H+ + 3-Octaprenyl-4-hydroxybenzoate  (cytosol)
   KEGG R05615

4. 3-octaprenyl-4-hydroxybenzoate carboxy-lyase, EC 4.1.1.-
   H+ + 3-Octaprenyl-4-hydroxybenzoate -> CO2 + 2-Octaprenylphenol  (cytosol)
   KEGG R04986

5. rxn03397_c0, EC 2.1.1.201
   S-Adenosyl-L-methionine + 2-Octaprenyl-6-methoxy-1,4-benzoquinone -> S-Adenosyl-homocysteine + H+ + 2-Octaprenyl-3-methyl-6-methoxy-1,4-benzoquinone  (cytosol)
   KEGG R04990

6. 2-Octaprenyl-3-methyl-6-methoxy-1,4-benzoquinone ,NADPH2:oxygen oxidoreductase, EC 1.14.13.-
   NADPH + O2 + H+ + 2-Octaprenyl-3-methyl-6-methoxy-1,4-benzoquinone -> H2O + NADP + 2-Octaprenyl-3-methyl-5-hydroxy-6-methoxy-1,4-benzoquinone  (cytosol)
   KEGG R06146

7. 3-demethylubiquinone-9 3-o-methyltransferase, EC 2.1.1.64
   S-Adenosyl-L-methionine + 2-Octaprenyl-3-methyl-5-hydroxy-6-methoxy-1,4-benzoquinone -> S-Adenosyl-homocysteine + H+ + Ubiquinone-8  (cytosol)
   KEGG R05614

8. Chorismate hydroxymutase, EC 5.4.4.2, 5.4.99.6
   Chorismate -> Isochorismate  (cytosol)
   KEGG R01717

9. S-adenosyl-L-methionine:3-(all-trans-octaprenyl)benzene-1,2-diol 2-O-methyltransferase, EC 2.1.1.222
   S-Adenosyl-L-methionine + 2-Octaprenyl-6-hydroxyphenol -> S-Adenosyl-homocysteine + H+ + 2-Octaprenyl-6-methoxyphenol  (cytosol)
   KEGG R04988

10. (1R,6R)-6-hydroxy-2-succinylcyclohexa-2,4-diene-1-carboxylate hydrolyase (2-succinylbenzoate-forming), EC 4.2.1.113
   SHCHC -> H2O + Succinylbenzoate  (cytosol)
   KEGG R04031

11. O-Succinylbenzoate:CoA ligase (AMP-forming), EC 6.2.1.26
   ATP + CoA + Succinylbenzoate -> PPi + AMP + H+ + Succinylbenzoyl-CoA  (cytosol)
   KEGG R04030

12. O-Succinylbenzoyl-CoA 1,4-dihydroxy-2-naphthoate-lyase, EC 4.1.3.36
   Succinylbenzoyl-CoA -> CoA + 1-4-Dihydroxy-2-naphthoate  (cytosol)
   KEGG R04150

Genes: SPITH_RS04045, SPITH_RS00935, SPITH_RS07555

Subsystem: Ubiquinone and other terpenoid-quinone biosynthesis